One subsystem of AGORA2 Enterococcus faecium 1231410, a genome-scale metabolic model of Enterococcus faecium 1231410, version 2.01: 36 reactions and 39 genes.

- Aldophosphamide + H+ + NADH <-> Alcophosphamide + NAD+ in the cytosol. alcophosphamide:NAD+ oxidoreductase, encoded by EFTG_RS16065 or EFTG_RS13970 or E6A31_RS02965 [WP_002287048.1] or E6A31_RS13330 [WP_002288131.1] or E6A31_RS07065 [WP_002321677.1] or E6A31_RS07060 [WP_002296645.1] or WP_002287572.1 or E6A31_RS00955 [WP_002294206.1].
- H2O + NAD+ + o-Formylbenzoic acid <-> 2 H+ + NADH + Phthalate in the cytosol. 2-carboxybenzaldehyde dehydrogenase, encoded by E6A31_RS02070 [WP_002286873.1] or EFTG_RS09990.
- H+ + 2,3,5-Trichloro-cis,cis-muconate <-> Hydrochloric Acid + 2,5-Dichloro-carboxymethylenebut-2-en-4-olide in the cytosol. 2-chloro-2,5-dihydro-5-oxofuran-2-acetate lyase, encoded by WP_002311832.1 or E6A31_RS06445 [WP_002322737.1].
- 3-Chloro-cis,cis-muconate + H+ <-> Hydrochloric Acid + 4-Carboxymethylenebut-2-en-4-olide in the cytosol. 3-Chloro-cis,cis-muconate cycloisomerisation, encoded by WP_002311832.1 or E6A31_RS06445 [WP_002322737.1].
- Hydrochloric Acid + trans-2-Chlorodienelactone <-> 2,5-Dichloro-cis,cis-muconate + H+ in the cytosol. 2,5-Dichloro-cis,cis-muconate synthase, encoded by WP_002311832.1 or E6A31_RS06445 [WP_002322737.1].
- Dichloromethane + H2O <-> 2 Hydrochloric Acid + formaldehyde in the cytosol. Dichloromethane chloride-lyase (chloride-hydrolysing), encoded by E6A31_RS11670 [WP_002289849.1] or EFTG_RS15195.
- formaldehyde + Mycothiol + NAD+ <-> H+ + NADH + S-Formylmycothiol in the cytosol. formaldehyde:NAD+ oxidoreductase (mycothiol-formylating), encoded by E6A31_RS02070 [WP_002286873.1] or EFTG_RS09990.
- cis-3-Chloro-2-propene-1-ol + NAD+ <-> cis-3-Chloroallyl aldehyde + H+ + NADH in the cytosol. cis-3-Chloro-2-propene-1-ol:NAD+ oxidoreductase, encoded by E6A31_RS07065 [WP_002321677.1] or E6A31_RS07060 [WP_002296645.1] or WP_002287572.1 or E6A31_RS00955 [WP_002294206.1] or EFTG_RS13970 or EFTG_RS16065 or E6A31_RS02965 [WP_002287048.1] or E6A31_RS13330 [WP_002288131.1].
- Cyclopropylmelamine + H2O + H+ <-> N-Cyclopropylammeline + Ammonium in the cytosol. Cyromazine hydrolase, encoded by EFTG_RS08775.
- N-Cyclopropylammeline + H2O + H+ <-> N-Cyclopropylammelide + Ammonium in the cytosol. N-Cyclopropylammeline Hydrolase, encoded by EFTG_RS08775.
- N-Cyclopropylammelide + H2O + H+ <-> Cyanuric acid + Cyclopropylamine in the cytosol. N-Cyclopropylammelide Hydrolase, encoded by EFTG_RS08775.
- 2,3-Dihydroxybenzoate <-> Catechol + CO2 in the cytosol. 2,3-Dihydroxybenzoate carboxy-lyase, encoded by budA [WP_002289619.1].
- 5,6-Dihydro-5-fluorouracil + H2O <-> alpha-Fluoro-beta-ureidopropionic acid + H+ in the cytosol. 5,6-dihydro-5-fluorouracil amidohydrolase, encoded by EFTG_RS17435.
- 5-Deoxy-5-fluorocytidine + H2O + H+ <-> 5-Deoxy-5-fluorouridine + Ammonium in the cytosol. 5-deoxy-5-fluorocytidine aminohydrolase, encoded by EFTG_RS11295.
- N-Formimino-L-aspartate <-> H2O + Imidazolone acetate in the cytosol. N-Formimino-L-aspartate hydroxylase, encoded by EFTG_RS07930.
- 2-Fluoro-cis,cis-muconate + H+ <-> 5-Fluoromuconolactone in the cytosol. 5-fluoromuconolactone lyase (decyclizing), encoded by WP_002311832.1 or E6A31_RS06445 [WP_002322737.1].
- 5-Fluorouracil + H+ + 5-Phospho-alpha-D-ribose 1-diphosphate <-> 5-Fluorouridine monophosphate + Diphosphate in the cytosol. 5-fluorouridine monophosphate:diphosphate phospho-alpha-D-ribosyl-transferase, encoded by EFTG_RS08945 or WP_002288013.1 or WP_002299428.1.
- H2O + SN38 glucuronide <-> D-glucuronate + SN-38 in the cytosol. SN38 glucuronide glucuronosohydrolase, encoded by EFTG_RS19725.
- epsilon-Caprolactam + H2O <-> 6-Aminohexanoate in the cytosol. 2-Hydroxy-cyclohexan-1-one amidohydrolase, encoded by EFTG_RS07930.
- Chloral Hydrate + H+ + NADH -> Trichloroethanol + H2O + NAD+ in the cytosol. Trichloroethanol:NAD+ Oxidoreductase (EC 1.1.1.1), encoded by WP_002287572.1 or E6A31_RS00955 [WP_002294206.1] or E6A31_RS07065 [WP_002321677.1] or E6A31_RS07060 [WP_002296645.1] or E6A31_RS13330 [WP_002288131.1] or EFTG_RS16065 or EFTG_RS13970 or E6A31_RS02965 [WP_002287048.1]. KEGG R07105.
- 2-Hydroxy-4-hydroxymethyl-benzaldehyde + H2O + NAD+ <-> 4-Hydroxymethylsalicylate + 2 H+ + NADH in the cytosol. 4-Hydroxymethylsalicylaldehyde: NAD+ Oxidoreductase, encoded by E6A31_RS02070 [WP_002286873.1] or EFTG_RS09990.
- 1-Hydroxy-2-naphthaldehyde + H2O + NAD+ <-> 1-Hydroxy-2-naphthoate + 2 H+ + NADH in the cytosol. 1-Hydroxy-2-naphthaldehyde: NAD+ Oxidoreductase, encoded by E6A31_RS02070 [WP_002286873.1] or EFTG_RS09990.
- 4-Hydroxy-5-phenyltetrahydro-1,3-oxazin-2-one + NAD+ <-> 5-Phenyl-1,3-oxazinane-2,4-dione + H+ + NADH in the cytosol. 4-hydroxy-5-phenyltetrahydro-1,3-oxazin-2-one:NAD+ oxidoreductase, encoded by WP_002287572.1 or E6A31_RS00955 [WP_002294206.1] or E6A31_RS07065 [WP_002321677.1] or E6A31_RS07060 [WP_002296645.1] or E6A31_RS13330 [WP_002288131.1] or EFTG_RS16065 or EFTG_RS13970 or E6A31_RS02965 [WP_002287048.1].
- ATP + Deoxy-5-methylcytidylate <-> 5-Methyldeoxycytidine diphosphate + ADP in the cytosol. ATP:5-methyldeoxycytidine-5-phosphate phosphotransferase, encoded by pyrH [WP_002293877.1].
- H2O + 2-Hydroxy-3-methylbenzaldehyde + NAD+ <-> 3-Methylsalicylate + 2 H+ + NADH in the cytosol. 3-Methylsalicylaldehyde: NAD+ Oxidoreductase, encoded by EFTG_RS09990 or E6A31_RS02070 [WP_002286873.1].
- 1-Naphthaldehyde + H2O + NAD+ <-> alpha-Naphthoic acid + 2 H+ + NADH in the cytosol. 1-Naphthaldehyde: NAD+ Oxidoreductase, encoded by EFTG_RS09990 or E6A31_RS02070 [WP_002286873.1].
- 2-Naphthaldehyde + H2O + NAD+ <-> beta-Naphthoic acid + 2 H+ + NADH in the cytosol. 2-Naphthaldehyde: NAD+ Oxidoreductase, encoded by E6A31_RS02070 [WP_002286873.1] or EFTG_RS09990.
- H2O + Penicillin <-> H+ + Penicilloic acid in the cytosol. Penicillin hydrolase, encoded by EFTG_RS17435.
- H2O + Penicillin G -> Benzylpenicilloic acid + H+ in the cytosol. Penicillin G Hydrolase, encoded by EFTG_RS17435.
- H2O + Paraoxon <-> 4-nitrophenolate + Diethylphosphoric acid + H+ in the cytosol. Paraoxon Hydrolase, encoded by EFTG_RS06800 or WP_002288430.1 or EFTG_RS0105630.
- H2O + Parathion <-> 4-nitrophenolate + Diethylthiophosphoric acid + H+ in the cytosol. Parathion Hydrolase, encoded by EFTG_RS0105630 or WP_002288430.1 or EFTG_RS06800.
- 2-Phenyl-1,3-propanediol monocarbamate + NAD+ <-> 3-Carbamoyl-2-phenylpropionaldehyde + H+ + NADH in the cytosol. 2-phenyl-1,3-propanediol monocarbamate:NAD+ oxidoreductase, encoded by E6A31_RS13330 [WP_002288131.1] or EFTG_RS16065 or EFTG_RS13970 or E6A31_RS02965 [WP_002287048.1] or WP_002287572.1 or E6A31_RS00955 [WP_002294206.1] or E6A31_RS07060 [WP_002296645.1] or E6A31_RS07065 [WP_002321677.1].
- ATP + Streptomycin <-> ADP + Streptomycin 6-phosphate in the cytosol. ATP:streptomycin 6-phosphotransferase, encoded by E6A31_RS01965 [WP_002321450.1] or WP_002322895.1 or EFTG_RS14925 or EFTG_RS14080 or EFTG_RS10600.
- NAD+ + trans-3-Chloro-2-propene-1-ol <-> H+ + NADH + trans-3-Chloroallyl aldehyde in the cytosol. trans-3-Chloro-2-propene-1-ol:NAD+ oxidoreductase, encoded by E6A31_RS07060 [WP_002296645.1] or E6A31_RS07065 [WP_002321677.1] or WP_002287572.1 or E6A31_RS00955 [WP_002294206.1] or EFTG_RS16065 or EFTG_RS13970 or E6A31_RS02965 [WP_002287048.1] or E6A31_RS13330 [WP_002288131.1].
- 6-Thioinosine 5-monophosphate + H2O + NAD+ <-> 6-Thioxanthine 5-monophosphate + H+ + NADH in the cytosol. 6-thioinosine 5-monophosphate:NAD+ oxidoreductase, encoded by guaB [WP_002295264.1].
- ATP + Viomycin <-> ADP + H+ + O-Phosphoviomycin in the cytosol. ATP:viomycin O-phosphotransferase, encoded by E6A31_RS04595 [WP_002295336.1] or E6A31_RS07520 [WP_002288471.1] or WP_002294549.1 or E6A31_RS02605 [WP_002288550.1] or E6A31_RS07250 [WP_002288343.1] or EFTG_RS12610.

Genes: EFTG_RS16065, EFTG_RS13970, E6A31_RS02965, E6A31_RS13330, E6A31_RS07065, E6A31_RS07060, WP_002287572.1, E6A31_RS00955, E6A31_RS02070, EFTG_RS09990, WP_002311832.1, E6A31_RS06445, EFTG_RS08775, E6A31_RS11670, EFTG_RS15195, budA, EFTG_RS17435, EFTG_RS11295, EFTG_RS07930, EFTG_RS08945, WP_002288013.1, WP_002299428.1, EFTG_RS19725, pyrH, EFTG_RS06800, WP_002288430.1, EFTG_RS0105630, E6A31_RS01965, WP_002322895.1, EFTG_RS14925, EFTG_RS14080, EFTG_RS10600, guaB, E6A31_RS04595, E6A31_RS07520, WP_002294549.1, E6A31_RS02605, E6A31_RS07250, EFTG_RS12610

Subsystem: Xenobiotics metabolism